Thiamine metabolism in Chlamydophila pneumoniae AR39
Subsystem of Path2Models BMID000000142043, a genome-scale metabolic model of Chlamydophila pneumoniae AR39. It holds 3 reactions and 5 genes.
The model assigns no subsystems; reactions are grouped by the KEGG pathway of their KEGG reaction, so a group may be only a fragment of its pathway. Arrows are two-way because the pipeline did not curate directions.

1. L-cysteine:[ThiI] sulfurtransferase (MNXR48815_i), EC 2.8.1.7
   L-cysteine zwitterion + [Enzyme]-cysteine <-> L-alanine zwitterion + [Enzyme]-S-sulfanylcysteine  (intracellular)
   Genes: CP0057 or CP0359 or CP1007

2. 1-Deoxy-D-xylulose-5-phosphate pyruvate-lyase (carboxylating) (MNXR1819_i), EC 2.2.1.7
   H(+) + pyruvate + D-glyceraldehyde 3-phosphate <-> CO(2) + 1-deoxy-D-xylulose 5-phosphate(2-)  (intracellular)
   Genes: CP0790 or MetaCyc_GI7B_816_MONOMER

3. 2-(2-carboxy-4-methylthiazol-5-yl)ethyl phosphate isomerase (MNXR19154_i), EC 5.3.99.10
   2-(2-carboxy-4-methylthiazol-5-yl)ethyl phosphate <-> (R,Z)- 2-(2-carboxy-4-methylthiazol-5(2H)-ylidene)ethyl phosphate  (intracellular)

Genes: CP0057, CP0359, CP1007, CP0790, MetaCyc_GI7B_816_MONOMER